# Sulfur cycle - Streptomyces albidoflavus
KEGG pathway salb01320
Organism: Streptomyces albidoflavus (Prokaryotes > Bacteria > Actinomycetota > Streptomyces)
Genes are placed on KEGG's reference pathway by orthology. The organism may not use every step.
Class: Pathway map

Sulfur is one of the six most common chemical elements CHNOPS that constitute living organisms. This map shows a biogeochemical cycle of sulfur compounds and how different microorganisms are responsible for chemical transformations under different environments including atmospheric, hydrospheric and lithospheric environments. Details of chemical reactions and responsible enzymes are shown in map00920 for Sulfur metabolism. Here chemical transformations are represented by KEGG modules, including sulfur reduction from elemental sulfur to hydrogen sulfide by sulfur-reducing bacteria and archaea, sulfide oxidation from hydrogen sulfide to elemental sulfur by sulfur-oxidizing phototrophs, sulfur oxidataion from thiosulfate to sulfate by sulfur-oxidizing chemotrophs, dissimilatory sulfate reduction by sulfate-reducing bacteria and archaea, and assimilatory sulfate reduction by both prokaryotes and eukaryotes excluding animals.

Assimilatory sulfate reduction, sulfate => H2S (module M00176, complete in this genome):
Step 1: Sulfate => Adenylyl sulfate. ATP + Sulfate <=> Diphosphate + Adenylyl sulfate (R00529, EC 2.7.7.4). Catalysed by sulfate adenylyltransferase subunit 1: XNR_0715; sulfate adenylyltransferase subunit 2: XNR_0714.
Step 2: Adenylyl sulfate => 3'-Phosphoadenylyl sulfate. ATP + Adenylyl sulfate <=> ADP + 3'-Phosphoadenylyl sulfate (R00509, EC 2.7.1.25). Catalysed by adenylylsulfate kinase: XNR_0713.
Step 3: 3'-Phosphoadenylyl sulfate => Sulfite. Thioredoxin + 3'-Phosphoadenylyl sulfate <=> Thioredoxin disulfide + Sulfite + Adenosine 3',5'-bisphosphate (R02021, EC 1.8.4.8). Catalysed by phosphoadenosine phosphosulfate reductase: XNR_0712.
Step 4: Sulfite => Hydrogen sulfide. Hydrogen sulfide + 6 Oxidized ferredoxin + 3 H2O <=> Sulfite + 6 Reduced ferredoxin + 6 H+ (R00859, EC 1.8.7.1). Catalysed by sulfite reductase (ferredoxin): XNR_0710.

Further reactions:
Hydrogen sulfide => L-Cysteine. O-Acetyl-L-serine + Hydrogen sulfide <=> L-Cysteine + Acetate (R00897, EC 2.5.1.47). Catalysed by cysteine synthase: XNR_0070.

Other genes on the map:
XNR_3824: Integral membrane protein [K16937; EC 1.8.5.2]

Modules complete in this genome:
Assimilatory sulfate reduction, sulfate => H2S (M00176)
